A KEGG organism pathway
Organism: Mercurialis annua (annual mercury) (Eukaryotes > Plants > Eudicots > Spurge family)
The steps and any description are KEGG's general ones. This genome's genes are matched to them by orthology.
Only part of this genome's gene assignments is listed here. (part 7 of 12)

[Reaction sequence 118 (genes listed for only part of it)]
6. trans-Crocetin (beta-D-glucosyl) (beta-D-gentibiosyl) ester <=> Crocin. Reaction R10990.

[Reaction sequence 119 (genes listed for only part of it)]
1. L-Tryptophan <=> Tryptamine. L-Tryptophan <=> Tryptamine + CO2 (R00685, EC 4.1.1.105, 4.1.1.28). Catalysed by aromatic-L-amino-acid/L-tryptophan decarboxylase: 126656504, 126671377.
2. Tryptamine <=> Serotonin. Reaction R12659.
3. Serotonin <=> N-Acetylserotonin. Acetyl-CoA + Serotonin <=> CoA + N-Acetylserotonin (R02911, EC 2.3.1.87). Catalysed by aralkylamine N-acetyltransferase: 126665908, 126674001.
4. N-Acetylserotonin <=> Melatonin. S-Adenosyl-L-methionine + N-Acetylserotonin <=> S-Adenosyl-L-homocysteine + Melatonin (R03130, EC 2.1.1.4). Catalysed by caffeic acid 3-O-methyltransferase / acetylserotonin O-methyltransferase / flavone 3'-O-methyltransferase: 126656431, 126664634, 126685798, 126686904, 126686906, 126686907; acetylserotonin O-methyltransferase, plant: 126655159, 126655160, 126655164, 126656090, 126683387.

[Reaction sequence 120 (genes listed for only part of it)]
1. Choline <=> Choline phosphate. ATP + Choline <=> ADP + Choline phosphate (R01021, EC 2.7.1.32). Catalysed by choline/ethanolamine kinase: 126665034, 126680868.
2. Choline phosphate <=> CDP-choline. CTP + Choline phosphate <=> Diphosphate + CDP-choline (R01890, EC 2.7.7.15). Catalysed by choline-phosphate cytidylyltransferase: 126680913.
3. CDP-choline <=> Phosphatidylcholine. Reaction R01321.

[Reaction sequence 121 (genes listed for only part of it)]
1. Phosphatidate <=> CDP-diacylglycerol. CTP + Phosphatidate <=> Diphosphate + CDP-diacylglycerol (R01799, EC 2.7.7.41). Catalysed by phosphatidate cytidylyltransferase: 126653672, 126670244, 126687860.
2. CDP-diacylglycerol <=> Phosphatidylserine. Reaction R01800.
3. Phosphatidylserine <=> Phosphatidylethanolamine. Phosphatidylserine <=> Phosphatidylethanolamine + CO2 (R02055, EC 4.1.1.65). Catalysed by phosphatidylserine decarboxylase: 126660578, 126679460.

[Reaction sequence 122]
1. Starch <=> D-Glucose 1-phosphate. Starch + Orthophosphate <=> Amylose + D-Glucose 1-phosphate (R02111, EC 2.4.1.1). Catalysed by glycogen phosphorylase: 126679473, 126679734, 126686494, 126687393; 4-alpha-glucanotransferase: 126655627, 126680095.
2. D-Glucose 1-phosphate <=> D-Glucose 6-phosphate (R08639, EC 5.4.2.2). Catalysed by phosphoglucomutase: 126673167, 126682120.

[Reaction sequence 123]
1. p-Coumaroyl-CoA <=> Isoliquiritigenin. p-Coumaroyl-CoA + 3 Malonyl-CoA + NADPH + H+ <=> Isoliquiritigenin + 4 CoA + 3 CO2 + NADP+ + H2O (R06568, EC 2.3.1.170). Catalysed by chalcone synthase: 126669100, 126669101, 126682368.
2. Isoliquiritigenin <=> Liquiritigenin (R06556, EC 5.5.1.6). Catalysed by chalcone isomerase: 126659543, 126659679, 126661134.

[Further reactions]
* trans-Hex-2-enoyl-CoA <=> Hexanoyl-CoA. trans-Hex-2-enoyl-CoA + NADPH + H+ <=> Hexanoyl-CoA + NADP+ (R06985, EC 1.3.1.38). Catalysed by mitochondrial enoyl-[acyl-carrier protein] reductase / trans-2-enoyl-CoA reductase: 126665248.
* trans-Oct-2-enoyl-CoA <=> Octanoyl-CoA. Octanoyl-CoA + NADP+ <=> trans-Oct-2-enoyl-CoA + NADPH + H+ (R03776, EC 1.3.1.38). Catalysed by mitochondrial enoyl-[acyl-carrier protein] reductase / trans-2-enoyl-CoA reductase: 126665248.
* trans-Dec-2-enoyl-CoA <=> Decanoyl-CoA. Decanoyl-CoA + NADP+ <=> trans-Dec-2-enoyl-CoA + NADPH + H+ (R04753, EC 1.3.1.38). Catalysed by mitochondrial enoyl-[acyl-carrier protein] reductase / trans-2-enoyl-CoA reductase: 126665248.
* 2-trans-Dodecenoyl-CoA <=> Lauroyl-CoA. Lauroyl-CoA + NADP+ <=> 2-trans-Dodecenoyl-CoA + NADPH + H+ (R03856, EC 1.3.1.38). Catalysed by mitochondrial enoyl-[acyl-carrier protein] reductase / trans-2-enoyl-CoA reductase: 126665248.
* trans-Tetradec-2-enoyl-CoA <=> Tetradecanoyl-CoA. Tetradecanoyl-CoA + NADP+ <=> trans-Tetradec-2-enoyl-CoA + NADPH + H+ (R03989, EC 1.3.1.38). Catalysed by mitochondrial enoyl-[acyl-carrier protein] reductase / trans-2-enoyl-CoA reductase: 126665248.
* trans-Hexadec-2-enoyl-CoA <=> Palmitoyl-CoA. Palmitoyl-CoA + NADP+ <=> trans-Hexadec-2-enoyl-CoA + NADPH + H+ (R01278, EC 1.3.1.38). Catalysed by mitochondrial enoyl-[acyl-carrier protein] reductase / trans-2-enoyl-CoA reductase: 126665248.
* Zymosterol <=> Fecosterol. S-Adenosyl-L-methionine + Zymosterol <=> S-Adenosyl-L-homocysteine + Fecosterol (R04427, EC 2.1.1.41). Catalysed by sterol 24-C-methyltransferase: 126661270.
* Succinate semialdehyde <=> 4-Hydroxybutanoic acid. 4-Hydroxybutanoic acid + NADP+ <=> Succinate semialdehyde + H+ + NADPH (R09281, EC 1.1.1.-). Catalysed by glyoxylate/succinic semialdehyde reductase: 126656551, 126683064.
* Vindoline + Catharanthine <=> 3',4'-Anhydrovinblastine (R05858). Catalysed by peroxidase PRX1: 126664635.
* Citrate <=> Acetyl-CoA. ATP + Citrate + CoA <=> ADP + Orthophosphate + Acetyl-CoA + Oxaloacetate (R00352, EC 2.3.3.8). Catalysed by ATP citrate (pro-S)-lyase: 126656000, 126669867, 126673150.
* 2-Oxoglutarate <=> L-Glutamate. L-Glutamate + NADP+ + H2O <=> 2-Oxoglutarate + Ammonia + NADPH + H+ (R00248, EC 1.4.1.3, 1.4.1.4). Catalysed by glutamate dehydrogenase (NAD(P)+): 126655911, 126675049, 126678147; glutamate dehydrogenase (NADP+): 126681276.
* Isopentenyl phosphate <=> Isopentenyl diphosphate. ATP + Isopentenyl phosphate <=> ADP + Isopentenyl diphosphate (R10093, EC 2.7.4.26). Catalysed by isopentenyl phosphate kinase: 126687708.
* (S)-2,3-Epoxysqualene <=> beta-Amyrin (R06469, EC 5.4.99.39). Catalysed by beta-amyrin synthase: 126659523, 126674164, 126674624, 126680146, 126680801, 126680802, 126681312, 130014468, 130014615.
* beta-Amyrin <=> Oleanolic acid. beta-Amyrin + 3 Oxygen + 3 [Reduced NADPH---hemoprotein reductase] <=> Oleanolic acid + 3 [Oxidized NADPH---hemoprotein reductase] + 4 H2O (R10924, EC 1.14.14.126). Catalysed by beta-amyrin 28-monooxygenase: 126661019, 126662307, 126666805, 126667009, 126667229, 126668978, 126675482.
* Quillaic acid 3-O-beta-D-xylosyl-1,3-(beta-D-galactosyl-1,2)-beta-D-glucuronide <=> Quillaic acid 3-O-beta-D-xylosyl-1,3-(beta-D-galactosyl-1,2)-beta-D-glucuronide-28-O-beta-D-fucoside (R13155). Catalysed by 4-keto-6-deoxyglucose 4-dehydrogenase: 126654148, 126654149.
* Delta1-Piperideine-2-carboxylate <=> L-Pipecolate. L-Pipecolate + NADP+ <=> Delta1-Piperideine-2-carboxylate + NADPH + H+ (R02203, EC 1.5.1.1). Catalysed by 1-piperideine-2-carboxylate/1-pyrroline-2-carboxylate reductase [NAD(P)H]: 126671685.
* 2-Oxoadipate <=> (R)-2-Hydroxyglutarate. 2-Oxoadipate + Oxygen <=> (R)-2-Hydroxyglutarate + CO2 (R13011, EC 1.13.11.93). Catalysed by 2-oxoadipate dioxygenase/decarboxylase: 126653908.
* Dodecanoyl-[acyl-carrier protein] <=> Dodecanoic acid. Dodecanoyl-[acyl-carrier protein] + H2O <=> Acyl-carrier protein + Dodecanoic acid (R04014, EC 3.1.2.14, 3.1.2.21). Catalysed by fatty acyl-ACP thioesterase B: 126655038, 126671588.
* (+)-Pinoresinol <=> Lariciresinol. Lariciresinol + NADP+ <=> (+)-Pinoresinol + NADPH + H+ (R10225, EC 1.23.1.1). Catalysed by pinoresinol/lariciresinol reductase: 126679873.
* Lariciresinol <=> Secoisolariciresinol. Secoisolariciresinol + NADP+ <=> Lariciresinol + NADPH + H+ (R10226, EC 1.23.1.2). Catalysed by pinoresinol/lariciresinol reductase: 126679873.
* Xylitol <=> D-Xylulose. Xylitol + NAD+ <=> D-Xylulose + NADH + H+ (R01896, EC 1.1.1.14). Catalysed by L-iditol 2-dehydrogenase: 126673171.
* D-Xylulose <=> D-Xylulose 5-phosphate. ATP + D-Xylulose <=> ADP + D-Xylulose 5-phosphate (R01639, EC 2.7.1.17). Catalysed by xylulokinase: 126664938.
* (GlcNAc)3 (Man)5 (Asn)1 <=> (GlcNAc)3 (Man)3 (Asn)1. G00013 + 2 H2O <=> G00014 + 2 alpha-D-Mannose (R05984, EC 3.2.1.114). Catalysed by alpha-mannosidase II: 126672961.
* (GlcNAc)3 (Man)3 (Asn)1 <=> (GlcNAc)4 (Man)3 (Asn)1. UDP-N-acetyl-D-glucosamine + G00014 <=> UDP + G00015 (R05985, EC 2.4.1.143). Catalysed by alpha-1,6-mannosyl-glycoprotein beta-1,2-N-acetylglucosaminyltransferase: 126655682.
* (GlcNAc)4 (Man)3 (Asn)1 <=> (GlcNAc)5 (Man)3 (Asn)1. UDP-N-acetyl-D-glucosamine + G00015 <=> UDP + G00019 (R05986, EC 2.4.1.144). Catalysed by beta-1,4-mannosyl-glycoprotein beta-1,4-N-acetylglucosaminyltransferase: 126656357, 126665378, 126675465.
* Heparan sulfate <=> (GlcA)2 (GlcN)1 (GlcNAc)1 (LIdoA)1 (S)4. Heparan sulfate + H2O <=> Heparan sulfate + G13034 (R07811, EC 3.2.1.166). Catalysed by heparanase: 126655612, 126667989, 126674405, 126686236, 126687598.
* (GlcA)2 (GlcNAc)2 (S)2 <=> (GlcA)2 (GlcNAc)1 (S)2. G13038 + H2O <=> G13039 + N-Acetyl-D-glucosamine (R07816, EC 3.2.1.50). Catalysed by alpha-N-acetylglucosaminidase: 126660710, 126673696.
* 5-Carboxy-2-pentenoyl-CoA <=> (3S)-3-Hydroxyadipyl-CoA. 5-Carboxy-2-pentenoyl-CoA + H2O <=> (3S)-3-Hydroxyadipyl-CoA (R06942, EC 4.2.1.17). Catalysed by enoyl-CoA hydratase: 126670736.
* (3S)-3-Hydroxyadipyl-CoA <=> 3-Oxoadipyl-CoA. (3S)-3-Hydroxyadipyl-CoA + NAD+ <=> 3-Oxoadipyl-CoA + NADH + H+ (R06941, EC 1.1.1.157). Catalysed by 3-hydroxybutyryl-CoA dehydrogenase: 126670796.
* 3,4-Dihydroxy-L-phenylalanine <=> 4,5-seco-Dopa. 3,4-Dihydroxy-L-phenylalanine + Oxygen <=> 4,5-seco-Dopa (R08836, EC 1.13.11.-). Catalysed by 4,5-DOPA dioxygenase extradiol: 126655254.
* (2S,3R)-3-Hydroxybutane-1,2,3-tricarboxylate <=> Succinate. (2S,3R)-3-Hydroxybutane-1,2,3-tricarboxylate <=> Pyruvate + Succinate (R00409, EC 4.1.3.30). Catalysed by isocitrate/methylisocitrate lyase: 126654864.
* Oxaloacetate <=> Phosphoenolpyruvate. ATP + Oxaloacetate <=> ADP + Phosphoenolpyruvate + CO2 (R00341, EC 4.1.1.49). Catalysed by phosphoenolpyruvate carboxykinase (ATP): 126655735, 126686703.
* N-Acetyl-L-citrulline <=> L-Citrulline. N-Acetyl-L-citrulline + H2O <=> Acetate + L-Citrulline (R09107, EC 3.5.1.16). Catalysed by acetylornithine deacetylase: 126680916.
* Indoleglycerol phosphate <=> Indole. Indoleglycerol phosphate <=> Indole + D-Glyceraldehyde 3-phosphate (R02340, EC 4.2.1.20). Catalysed by tryptophan synthase alpha chain: 126653808; tryptophan synthase beta chain: 126666202, 126669695; tryptophan synthase beta chain: 126676277, 126679343.
* Acetate <=> Acetyl-CoA. ATP + Acetate + CoA <=> AMP + Diphosphate + Acetyl-CoA (R00235, EC 6.2.1.1). Catalysed by acetyl-CoA synthetase: 126683415; acetate/butyrate---CoA ligase: 126669653.
* 5,10-Methylenetetrahydrofolate <=> 5-Methyltetrahydrofolate. 5-Methyltetrahydrofolate + NAD+ <=> 5,10-Methylenetetrahydrofolate + NADH + H+ (R07168, EC 1.5.1.54). Catalysed by methylenetetrahydrofolate reductase (NADH): 126686620.
* 2-Oxo-3-hydroxy-4-phosphobutanoate <=> O-Phospho-4-hydroxy-L-threonine. O-Phospho-4-hydroxy-L-threonine + 2-Oxoglutarate <=> 2-Oxo-3-hydroxy-4-phosphobutanoate + L-Glutamate (R05085, EC 2.6.1.52). Catalysed by phosphoserine aminotransferase: 126676952.
* Pyridoxine phosphate <=> Pyridoxal phosphate. Pyridoxine phosphate + Oxygen <=> Hydrogen peroxide + Pyridoxal phosphate (R00278, EC 1.4.3.5). Catalysed by pyridoxamine 5'-phosphate oxidase: 126686491.
* D-Glyceraldehyde 3-phosphate <=> 3-Phospho-D-glycerate. D-Glyceraldehyde 3-phosphate + NADP+ + H2O <=> 3-Phospho-D-glycerate + NADPH + H+ (R01058, EC 1.2.1.9). Catalysed by glyceraldehyde-3-phosphate dehydrogenase (NADP+): 126664768.
* 2-trans,6-trans-Farnesal <=> Farnesoic acid. 2-trans,6-trans-Farnesal + NAD+ + H2O <=> Farnesoic acid + NADH + H+ (R08146, EC 1.2.1.3). Catalysed by aldehyde dehydrogenase (NAD+): 126655868, 126657061, 126668842, 126672105, 126673709, 126676884, 130014452.
* Carbamoyl phosphate <=> N-Carbamoyl-L-aspartate. Carbamoyl phosphate + L-Aspartate <=> Orthophosphate + N-Carbamoyl-L-aspartate (R01397, EC 2.1.3.2). Catalysed by aspartate carbamoyltransferase catalytic subunit: 126666879.
* N-Carbamoyl-L-aspartate <=> (S)-Dihydroorotate. (S)-Dihydroorotate + H2O <=> N-Carbamoyl-L-aspartate (R01993, EC 3.5.2.3). Catalysed by dihydroorotase: 126655121.
* (S)-Dihydroorotate <=> Orotate. (S)-Dihydroorotate + Quinone <=> Orotate + Hydroquinone (R01868, EC 1.3.5.2). Catalysed by dihydroorotate dehydrogenase: 126669570.
* Orotate + 5-Phospho-alpha-D-ribose 1-diphosphate <=> Orotidine 5'-phosphate. Orotidine 5'-phosphate + Diphosphate <=> Orotate + 5-Phospho-alpha-D-ribose 1-diphosphate (R01870, EC 2.4.2.10). Catalysed by uridine monophosphate synthetase: 126680697.
* Orotidine 5'-phosphate <=> UMP. Orotidine 5'-phosphate <=> UMP + CO2 (R00965, EC 4.1.1.23). Catalysed by uridine monophosphate synthetase: 126680697.
* Starch <=> Maltodextrin. Starch + n H2O <=> (n+1) Maltodextrin (R11261, EC 3.2.1.68). Catalysed by isoamylase: 126653662, 126673946, 126688230.
* L-Threonine <=> 2-Oxobutanoate. L-Threonine <=> 2-Oxobutanoate + Ammonia (R00996, EC 4.3.1.19). Catalysed by threonine dehydratase: 126678035.
* L-Tyrosine <=> Tyramine. L-Tyrosine <=> Tyramine + CO2 (R00736, EC 4.1.1.28). Catalysed by aromatic-L-amino-acid/L-tryptophan decarboxylase: 126656504, 126671377.
* (2R)-3-Sulfolactate <=> 3-Sulfopyruvate. (2R)-3-Sulfolactate + NAD+ <=> 3-Sulfopyruvate + NADH + H+ (R07136, EC 1.1.1.37). Catalysed by malate dehydrogenase: 126653575, 126656616, 126666695, 126666696; malate dehydrogenase: 126656214, 126657363, 126669035, 126673100.
* O-Phospho-L-homoserine <=> L-Threonine. O-Phospho-L-homoserine + H2O <=> L-Threonine + Orthophosphate (R01466, EC 4.2.3.1). Catalysed by threonine synthase: 126669534, 126682792.
* 8-Amino-7-(carboxyamino)nonanoate <=> Dethiobiotin. 8-Amino-7-(carboxyamino)nonanoate + ATP <=> Dethiobiotin + ADP + Orthophosphate (R12934, EC 6.3.3.3). Catalysed by bifunctional dethiobiotin synthetase / spermidine---8-amino-7-oxononanoate transaminase: 126668024.
* Formononetin <=> 2'-Hydroxyformononetin. Formononetin + [Reduced NADPH---hemoprotein reductase] + Oxygen <=> 2'-Hydroxyformononetin + [Oxidized NADPH---hemoprotein reductase] + H2O (R06560, EC 1.14.14.89, 1.14.14.90). Catalysed by isoflavone/4'-methoxyisoflavone 2'-hydroxylase: 126655687, 126656037, 126656038, 126656039, 126656040, 126656067, 126659953, 126661871, 126670263, 126674377, 126680374, 126686075.
* N-Acetyl-alpha-D-galactosamine 1-phosphate <=> UDP-N-acetyl-D-galactosamine. UTP + N-Acetyl-alpha-D-galactosamine 1-phosphate <=> Diphosphate + UDP-N-acetyl-D-galactosamine (R10183, EC 2.7.7.83). Catalysed by UDP-N-acetylglucosamine/UDP-N-acetylgalactosamine diphosphorylase: 126680878, 126688139.
* Testosterone <=> Dihydrotestosterone. Dihydrotestosterone + NADP+ <=> Testosterone + NADPH + H+ (R02497, EC 1.3.1.22). Catalysed by 3-oxo-5-alpha-steroid 4-dehydrogenase 3 / polyprenol reductase: 126677660, 126677662.
* 1D-myo-Inositol 1,3,4,5-tetrakisphosphate <=> 1D-myo-Inositol 1,3,4-trisphosphate. 1D-myo-Inositol 1,3,4,5-tetrakisphosphate + H2O <=> 1D-myo-Inositol 1,3,4-trisphosphate + Orthophosphate (R03430, EC 3.1.3.56). Catalysed by type I inositol polyphosphate 5-phosphatase IP5P1/2: 126680738.
* 1D-myo-Inositol 1,3,4-trisphosphate <=> D-myo-Inositol 3,4-bisphosphate. 1D-myo-Inositol 1,3,4-trisphosphate + H2O <=> D-myo-Inositol 3,4-bisphosphate + Orthophosphate (R03427, EC 3.1.3.57). Catalysed by 3'(2'), 5'-bisphosphate nucleotidase / inositol polyphosphate 1-phosphatase: 126655488.
* 1D-myo-Inositol 3-phosphate <=> myo-Inositol. 1D-myo-Inositol 3-phosphate + H2O <=> myo-Inositol + Orthophosphate (R01187, EC 3.1.3.25). Catalysed by myo-inositol-1(or 4)-monophosphatase: 126681038; inositol-phosphate phosphatase / L-galactose 1-phosphate phosphatase: 126664668; inositol-phosphate phosphatase / L-galactose 1-phosphate phosphatase / histidinol-phosphatase: 126683119.
* L-Arginine <=> Agmatine. L-Arginine <=> Agmatine + CO2 (R00566, EC 4.1.1.19). Catalysed by arginine decarboxylase: 126681083.
* N4-Acetylaminobutanal <=> 4-Acetamidobutanoate. N4-Acetylaminobutanal + NAD+ + H2O <=> 4-Acetamidobutanoate + NADH + H+ (R05050, EC 1.2.1.3). Catalysed by aldehyde dehydrogenase (NAD+): 126655868, 126657061, 126668842, 126672105, 126673709, 126676884, 130014452; aldehyde dehydrogenase family 7 member A1: 126682159.
* 5-Hydroxy-L-tryptophan <=> Serotonin. 5-Hydroxy-L-tryptophan <=> Serotonin + CO2 (R02701, EC 4.1.1.28). Catalysed by aromatic-L-amino-acid/L-tryptophan decarboxylase: 126656504, 126671377.
* 3,4-Dihydroxy-L-phenylalanine <=> Dopamine. 3,4-Dihydroxy-L-phenylalanine <=> Dopamine + CO2 (R02080, EC 4.1.1.28). Catalysed by aromatic-L-amino-acid/L-tryptophan decarboxylase: 126656504, 126671377.
* Adenylyl sulfate <=> 3'-Phosphoadenylyl sulfate. ATP + Adenylyl sulfate <=> ADP + 3'-Phosphoadenylyl sulfate (R00509, EC 2.7.1.25). Catalysed by adenylylsulfate kinase: 126655651, 126660342, 126669132; 3'-phosphoadenosine 5'-phosphosulfate synthase: 126664589, 126668068.
* 2,5-Dioxopentanoate <=> 2-Oxoglutarate. 2,5-Dioxopentanoate + NADP+ + H2O <=> 2-Oxoglutarate + NADPH + H+ (R00264, EC 1.2.1.3). Catalysed by aldehyde dehydrogenase (NAD+): 126655868, 126657061, 126668842, 126672105, 126673709, 126676884, 130014452.
* GMP <=> Guanosine. GMP + H2O <=> Guanosine + Orthophosphate (R01227, EC 3.1.3.5). Catalysed by 5'/3'-nucleotidase: 126669192, 126682982.
* C22970 <=> C22971. C22970 + H2O <=> C22971 + Hexadecanoic acid (R13398, EC 3.-.-.-). Catalysed by GPI inositol-deacylase: 126682404.
* Canthaxanthin <=> Phoenicoxanthin. Canthaxanthin + 2 Reduced ferredoxin + H+ + Oxygen <=> Phoenicoxanthin + 2 Oxidized ferredoxin + H2O (R07568, EC 1.14.15.24). Catalysed by beta-carotene 3-hydroxylase: 126675544, 126676786.
* Phoenicoxanthin <=> Astaxanthin. Phoenicoxanthin + 2 Reduced ferredoxin + H+ + Oxygen <=> Astaxanthin + 2 Oxidized ferredoxin + H2O (R07572, EC 1.14.15.24). Catalysed by beta-carotene 3-hydroxylase: 126675544, 126676786.
* L-Arogenate <=> L-Tyrosine. L-Arogenate + NADP+ <=> L-Tyrosine + CO2 + NADPH + H+ (R00733, EC 1.3.1.78). Catalysed by arogenate dehydrogenase (NADP+), plant: 126660458, 126681327.
* alpha-D-Glucose 6-phosphate <=> D-Glucose 1-phosphate. D-Glucose 1-phosphate <=> alpha-D-Glucose 6-phosphate (R00959, EC 5.4.2.2). Catalysed by phosphoglucomutase: 126673167, 126682120.
* Phosphatidyl-N-methylethanolamine <=> Phosphatidyl-N-dimethylethanolamine. S-Adenosyl-L-methionine + Phosphatidyl-N-methylethanolamine <=> S-Adenosyl-L-homocysteine + Phosphatidyl-N-dimethylethanolamine (R03424, EC 2.1.1.71). Catalysed by phosphatidyl-N-methylethanolamine N-methyltransferase: 126681071.
* Phosphatidyl-N-dimethylethanolamine <=> Phosphatidylcholine. S-Adenosyl-L-methionine + Phosphatidyl-N-dimethylethanolamine <=> S-Adenosyl-L-homocysteine + Phosphatidylcholine (R01320, EC 2.1.1.71). Catalysed by phosphatidyl-N-methylethanolamine N-methyltransferase: 126681071.
* L-Glutamate 5-semialdehyde <=> L-Glutamate. L-Glutamate 5-semialdehyde + NADP+ + H2O <=> L-Glutamate + NADPH + H+ (R13148, EC 1.2.1.88). Catalysed by 1-pyrroline-5-carboxylate dehydrogenase: 126674273.
* N-Acetyl-D-glucosamine <=> N-Acetyl-D-glucosamine 6-phosphate. ATP + N-Acetyl-D-glucosamine <=> ADP + N-Acetyl-D-glucosamine 6-phosphate (R01201, EC 2.7.1.59). Catalysed by N-acetylglucosamine kinase: 126671985, 126679308.
* D-Mannose <=> D-Mannose 6-phosphate. ATP + D-Mannose <=> ADP + D-Mannose 6-phosphate (R01326, EC 2.7.1.1). Catalysed by hexokinase: 126655094, 126665440, 126667858, 126668179, 126668476, 126672000, 126682297.
* Lactosylceramide <=> Globotriaosylceramide. UDP-D-galactose + Lactosylceramide <=> UDP + Globotriaosylceramide (R05960, EC 2.4.1.228). Catalysed by lactosylceramide 4-alpha-galactosyltransferase: 126668698, 126672630, 126676654, 126682999.
* UDP-glucuronate <=> UDP-D-galacturonate (R01385, EC 5.1.3.6). Catalysed by UDP-glucuronate 4-epimerase: 126668816, 126669799, 126674280, 126677751, 126686570.
* Hexadecanoic acid <=> Palmitoyl-CoA. ATP + Hexadecanoic acid + CoA <=> AMP + Palmitoyl-CoA + Diphosphate (R01280, EC 6.2.1.3). Catalysed by long-chain-fatty-acid---CoA ligase: 126653931, 126656508, 126661816, 126668962, 126671625, 126676916, 126680470, 126687066.
* Ubiquinone + NADH + H+ => Ubiquinol + NAD+. Ubiquinone + NADH + H+ + 4 H+ <=> Ubiquinol + NAD+ + 4 H+ (R11945, EC 7.1.1.2). Catalysed by NADH-ubiquinone oxidoreductase chain 1: 126667523; NADH-ubiquinone oxidoreductase chain 2: 126655377; NADH-ubiquinone oxidoreductase chain 4L: 126660888, 126669527; NADH-ubiquinone oxidoreductase chain 6: 126667522; NADH dehydrogenase (ubiquinone) Fe-S protein 1: 126678763; NADH dehydrogenase (ubiquinone) Fe-S protein 2: 126667518; NADH dehydrogenase (ubiquinone) Fe-S protein 3: 126676606, 126680747; NADH dehydrogenase (ubiquinone) Fe-S protein 7: 126670067; NADH dehydrogenase (ubiquinone) Fe-S protein 8: 126683406; NADH dehydrogenase (ubiquinone) flavoprotein 1: 126657765; NADH dehydrogenase (ubiquinone) flavoprotein 2: 126687185; NAD(P)H-quinone oxidoreductase subunit 2: 126664390, 126666007, 126666057, 126668229; NAD(P)H-quinone oxidoreductase subunit 3: 126668241; NAD(P)H-quinone oxidoreductase subunit 4: 126666015, 126668175; NAD(P)H-quinone oxidoreductase subunit 5: 126664384, 126666058; NAD(P)H-quinone oxidoreductase subunit 6: 126660267; NAD(P)H-quinone oxidoreductase subunit J: 126665992, 126682486, 130015720; NAD(P)H-quinone oxidoreductase subunit K: 126653705, 126665989, 126682485.
* Ubiquinone + Succinate <=> Ubiquinol + Fumarate (R13223, EC 1.3.5.1). Catalysed by succinate dehydrogenase (ubiquinone) flavoprotein subunit: 126679895; succinate dehydrogenase (ubiquinone) iron-sulfur subunit: 126656729, 126682845.
* D-Ribose 5-phosphate <=> 5-Phospho-alpha-D-ribose 1-diphosphate. ATP + D-Ribose 5-phosphate <=> AMP + 5-Phospho-alpha-D-ribose 1-diphosphate (R01049, EC 2.7.6.1). Catalysed by ribose-phosphate pyrophosphokinase: 126683136, 126686112.
* (Glc)3 (GlcNAc)2 (Man)9 (PP-Dol)1 + Protein asparagine <=> Dolichyl diphosphate + (Glc)3 (GlcNAc)2 (Man)9 (Asn)1. Protein asparagine + G00008 <=> Dolichyl diphosphate + G00009 (R05976, EC 2.4.99.18). Catalysed by dolichyl-diphosphooligosaccharide---protein glycosyltransferase: 126667704, 126668839; dolichyl-diphosphooligosaccharide---protein glycosyltransferase subunit 2 (ribophorin II): 126655738; dolichyl-diphosphooligosaccharide---protein glycosyltransferase subunit DAD1/OST2: 126670526.
* ADP + Orthophosphate <=> ATP + H2O. ATP + H2O <=> ADP + Orthophosphate (R00086, EC 3.6.1.15, 3.6.1.5). Catalysed by apyrase: 126672829, 126686919; nucleoside-triphosphatase: 126677433; apyrase: 126671819.
* Plastoquinol + Oxidized plastocyanin => Plastoquinone + Reduced plastocyanin. Plastoquinol + 2 Oxidized plastocyanin + 2 H+ <=> Plastoquinone + 2 Reduced plastocyanin + 4 H+ (R03817, EC 7.1.1.6). Catalysed by cytochrome b6-f complex iron-sulfur subunit: 126655995.
* Plastoquinone + H2O => Plastoquinol + Oxygen. 2 H2O + 2 Plastoquinone + 4 hn <=> Oxygen + 2 Plastoquinol (R09503, EC 1.10.3.9). Catalysed by photosystem II P680 reaction center D1 protein: 126664386, 126665428.
* Reduced plastocyanin + Oxidized ferredoxin => Oxidized plastocyanin + Reduced ferredoxin. Reduced plastocyanin + Oxidized ferredoxin + hn <=> Oxidized plastocyanin + Reduced ferredoxin (R09542, EC 1.97.1.12). Catalysed by photosystem I P700 chlorophyll a apoprotein A1: 126653679; photosystem I P700 chlorophyll a apoprotein A2: 130015643.
* D-Ribose 5-phosphate + D-Glyceraldehyde 3-phosphate + L-Glutamine <=> Pyridoxal phosphate. D-Ribose 5-phosphate + D-Glyceraldehyde 3-phosphate + L-Glutamine <=> Pyridoxal phosphate + L-Glutamate + 3 H2O + Orthophosphate (R10089, EC 4.3.3.6). Catalysed by pyridoxal 5'-phosphate synthase pdxS subunit: 126653912, 126655290, 126680959; pyridoxal 5'-phosphate synthase pdxT subunit: 126664406.
* L-Lysine <=> N6-(L-1,3-Dicarboxypropyl)-L-lysine. N6-(L-1,3-Dicarboxypropyl)-L-lysine + NADP+ + H2O <=> L-Lysine + 2-Oxoglutarate + NADPH + H+ (R00716, EC 1.5.1.8). Catalysed by alpha-aminoadipic semialdehyde synthase: 126668988.
* N6-(L-1,3-Dicarboxypropyl)-L-lysine <=> L-2-Aminoadipate 6-semialdehyde. N6-(L-1,3-Dicarboxypropyl)-L-lysine + NAD+ + H2O <=> L-Glutamate + L-2-Aminoadipate 6-semialdehyde + NADH + H+ (R02313, EC 1.5.1.9). Catalysed by alpha-aminoadipic semialdehyde synthase: 126668988.
* L-2-Aminoadipate 6-semialdehyde <=> L-2-Aminoadipate. L-2-Aminoadipate 6-semialdehyde + NAD+ + H2O <=> L-2-Aminoadipate + NADH + H+ (R03102, EC 1.2.1.31). Catalysed by aldehyde dehydrogenase family 7 member A1: 126682159.
* L-2-Aminoadipate 6-semialdehyde <=> L-2-Aminoadipate. L-2-Aminoadipate 6-semialdehyde + NADP+ + H2O <=> L-2-Aminoadipate + NADPH + H+ (R03103, EC 1.2.1.31). Catalysed by aldehyde dehydrogenase family 7 member A1: 126682159.
* 2-Oxoadipate <=> Glutaryl-CoA. 2-Oxoadipate + CoA + NAD+ <=> Glutaryl-CoA + CO2 + NADH + H+ (R01933, EC 1.2.1.-). Catalysed by dihydrolipoyl dehydrogenase: 126667508, 126668958; 2-oxoglutarate dehydrogenase E2 component (dihydrolipoamide succinyltransferase): 126669150.
* Malonyl-[acyl-carrier protein] + Hexadecanoyl-[acp] <=> 3-Oxostearoyl-[acp]. Hexadecanoyl-[acp] + Malonyl-[acyl-carrier protein] <=> 3-Oxostearoyl-[acp] + Acyl-carrier protein + CO2 (R07762, EC 2.3.1.179). Catalysed by 3-oxoacyl-[acyl-carrier-protein] synthase II: 126655469, 126667842, 126676332, 126682157.
* 3-Oxostearoyl-[acp] <=> (3R)-3-Hydroxyoctadecanoyl-[acyl-carrier protein]. 3-Oxostearoyl-[acp] + NADPH + H+ <=> (3R)-3-Hydroxyoctadecanoyl-[acyl-carrier protein] + NADP+ (R07763, EC 1.1.1.100). Catalysed by 3-oxoacyl-[acyl-carrier protein] reductase: 126656376, 126666214.
* (3R)-3-Hydroxyoctadecanoyl-[acyl-carrier protein] <=> (2E)-Octadecenoyl-[acp]. (3R)-3-Hydroxyoctadecanoyl-[acyl-carrier protein] <=> (2E)-Octadecenoyl-[acp] + H2O (R07764, EC 2.3.1.-, 4.2.1.-). Catalysed by 3-hydroxyacyl-[acyl-carrier-protein] dehydratase: 126665839.
* (2E)-Octadecenoyl-[acp] <=> Octadecanoyl-[acyl-carrier protein]. (2E)-Octadecenoyl-[acp] + NADH + H+ <=> Octadecanoyl-[acyl-carrier protein] + NAD+ (R07765, EC 1.3.1.9). Catalysed by enoyl-[acyl-carrier protein] reductase I: 126670219, 126677776.
* Octadecanoyl-[acyl-carrier protein] <=> Octadecanoic acid. Octadecanoyl-[acyl-carrier protein] + H2O <=> Acyl-carrier protein + Octadecanoic acid (R08163, EC 3.1.2.14). Catalysed by fatty acyl-ACP thioesterase A: 126656051, 126656052.
* Octanoyl-[acp] <=> Octanoic acid. Octanoyl-[acp] + H2O <=> Acyl-carrier protein + Octanoic acid (R08157, EC 3.1.2.21). Catalysed by fatty acyl-ACP thioesterase B: 126655038, 126671588.
* Decanoyl-[acp] <=> Decanoic acid. Decanoyl-[acp] + H2O <=> Acyl-carrier protein + Decanoic acid (R08158, EC 3.1.2.21). Catalysed by fatty acyl-ACP thioesterase B: 126655038, 126671588.
* Tetradecanoyl-[acp] <=> Tetradecanoic acid. Tetradecanoyl-[acp] + H2O <=> Acyl-carrier protein + Tetradecanoic acid (R08159, EC 3.1.2.14). Catalysed by fatty acyl-ACP thioesterase B: 126655038, 126671588.
* Hexadecanoyl-[acp] <=> Hexadecanoic acid. Hexadecanoyl-[acp] + H2O <=> Acyl-carrier protein + Hexadecanoic acid (R01706, EC 3.1.2.14). Catalysed by fatty acyl-ACP thioesterase B: 126655038, 126671588.
* Hexadecanoic acid <=> Palmitoyl-CoA. Palmitoyl-CoA + H2O <=> CoA + Hexadecanoic acid (R01274, EC 3.1.2.2, 3.1.2.22). Catalysed by acyl-coenzyme A thioesterase 1/2/4: 126687408; palmitoyl-protein thioesterase: 126677108.
* Palmitoyl-CoA + Retinol <=> CoA + Retinyl palmitate (R02367, EC 2.3.1.76). Catalysed by diacylglycerol O-acyltransferase 1: 126667662.
* Retinol <=> Retinal. Retinol + NAD+ <=> Retinal + NADH + H+ (R02124, EC 1.1.1.1). Catalysed by S-(hydroxymethyl)glutathione dehydrogenase / alcohol dehydrogenase: 126655890, 126666187, 126673654, 126673656, 126675134.
* Links beta-Carotene and Zeaxanthin. beta-Carotene + 4 Reduced ferredoxin + 2 H+ + 2 Oxygen <=> Zeaxanthin + 4 Oxidized ferredoxin + 2 H2O (R09747, EC 1.14.15.24). Catalysed by beta-carotene 3-hydroxylase: 126675544, 126676786.
* Links Retinol and Retinyl ester. Acyl-CoA + Retinol <=> CoA + Retinyl ester (R02366, EC 2.3.1.76). Catalysed by diacylglycerol O-acyltransferase 1: 126667662.
* 11-cis-Retinol <=> 11-cis-Retinyl palmitate. Palmitoyl-CoA + 11-cis-Retinol <=> CoA + 11-cis-Retinyl palmitate (R08381, EC 2.3.1.76). Catalysed by diacylglycerol O-acyltransferase 1: 126667662.
* Retinol <=> Retinal. Retinol + NADP+ <=> Retinal + NADPH + H+ (R08379, EC 1.1.1.300, 1.1.1.-). Catalysed by dehydrogenase/reductase SDR family member 4: 126668512.
* Hexadecanoic acid <=> 16-Hydroxypalmitate. Hexadecanoic acid + [Reduced NADPH---hemoprotein reductase] + Oxygen <=> 16-Hydroxypalmitate + [Oxidized NADPH---hemoprotein reductase] + H2O (R09451, EC 1.14.14.80). Catalysed by long-chain fatty acid omega-monooxygenase: 126687265.
* Pantetheine 4'-phosphate <=> Dephospho-CoA. Dephospho-CoA + H2O <=> Pantetheine 4'-phosphate + AMP (R03036, EC 3.6.1.9). Catalysed by ectonucleotide pyrophosphatase/phosphodiesterase family member 1/3: 126669244, 126682666.
* Hexadecanoyl-[acp] <=> Hexadecenoyl-[acyl-carrier protein]. Hexadecanoyl-[acp] + 2 Reduced ferredoxin + Oxygen + 2 H+ <=> Hexadecenoyl-[acyl-carrier protein] + 2 Oxidized ferredoxin + 2 H2O (R08161, EC 1.14.19.2). Catalysed by acyl-[acyl-carrier protein] desaturase: 126654508, 126655187, 126656345, 126657579, 126679498.
* Hexadecenoyl-[acyl-carrier protein] <=> (9Z)-Hexadecenoic acid. Hexadecenoyl-[acyl-carrier protein] + H2O <=> Acyl-carrier protein + (9Z)-Hexadecenoic acid (R08162, EC 3.1.2.14). Catalysed by fatty acyl-ACP thioesterase A: 126656051, 126656052.
* Acetyl-CoA <=> Malonyl-CoA. Malonyl-CoA <=> Acetyl-CoA + CO2 (R00233, EC 4.1.1.9). Catalysed by malonyl-CoA decarboxylase: 126681017.
* Malonyl-CoA <=> Very-long-chain 3-oxoacyl-CoA. Very-long-chain acyl-CoA + Malonyl-CoA <=> Very-long-chain 3-oxoacyl-CoA + CO2 + CoA (R10825, EC 2.3.1.199). Catalysed by 3-ketoacyl-CoA synthase: 126655523, 126657757, 126659563, 126659807, 126664207, 126665335, 126665765, 126667482, 126667891, 126667897, 126669172, 126670385, 126671495, 126673960, 126674067, 126676683, 126680850, 126686682, 126688210.
* Acetoacetyl-CoA <=> (S)-3-Hydroxybutanoyl-CoA. (S)-3-Hydroxybutanoyl-CoA + NADP+ <=> Acetoacetyl-CoA + NADPH + H+ (R01976, EC 1.1.1.157). Catalysed by 3-hydroxybutyryl-CoA dehydrogenase: 126670796.
* beta-Sitosterol <=> Stigmasterol. beta-Sitosterol + NADPH + H+ + Oxygen <=> Stigmasterol + NADP+ + 2 H2O (R07489, EC 1.14.19.41). Catalysed by sterol 22-desaturase: 126653830, 126680212, 126683299.
* Episterol <=> 5,7,24(28)-Ergostatrienol. Episterol + 2 Ferrocytochrome b5 + Oxygen + 2 H+ <=> 5,7,24(28)-Ergostatrienol + 2 Ferricytochrome b5 + 2 H2O (R07505). Catalysed by Delta7-sterol 5-desaturase: 126678884.
* 24-Methylenecholesterol <=> 24-epi-Campesterol. 24-Methylenecholesterol + NADPH + H+ <=> 24-epi-Campesterol + NADP+ (R11096, EC 1.3.1.-). Catalysed by Delta24-sterol reductase: 126679904, 126679905.

The pathway described above: Metabolic pathways - Mercurialis annua (annual mercury)
KEGG pathway mean01100
